# Carbon metabolism - Caldicellulosiruptor changbaiensis
KEGG pathway ccha01200
Organism: Caldicellulosiruptor changbaiensis (Prokaryotes > Bacteria > other Bacillota > Caldicellulosiruptor)
Genes are placed on KEGG's reference pathway by orthology. The organism may not use every step.
Class: Pathway map

[Glycolysis (Embden-Meyerhof pathway), glucose => pyruvate (module M00001, complete in this genome)]
1. alpha-D-Glucose => alpha-D-Glucose 6-phosphate. ATP + alpha-D-Glucose <=> ADP + alpha-D-Glucose 6-phosphate (R01786, EC 2.7.1.2). Catalysed by glucokinase: ELD05_10975.
2. alpha-D-Glucose 6-phosphate <=> D-Fructose 6-phosphate (R13199, EC 5.3.1.9). Catalysed by glucose/mannose-6-phosphate isomerase: ELD05_02875.
3. D-Fructose 6-phosphate => D-Fructose 1,6-bisphosphate. ATP + D-Fructose 6-phosphate <=> ADP + D-Fructose 1,6-bisphosphate (R00756, EC 2.7.1.11). Catalysed by 6-phosphofructokinase 1: pfkA (ELD05_07150); ATP-dependent phosphofructokinase / diphosphate-dependent phosphofructokinase: ELD05_09310.
4. D-Fructose 1,6-bisphosphate <=> Glycerone phosphate + D-Glyceraldehyde 3-phosphate (R01068, EC 4.1.2.13). Catalysed by fructose-bisphosphate aldolase, class II: ELD05_01630, fba (ELD05_02885).
5. Glycerone phosphate <=> D-Glyceraldehyde 3-phosphate. Reaction R01015. No gene is listed for this step.
6. D-Glyceraldehyde 3-phosphate <=> 3-Phospho-D-glyceroyl phosphate. D-Glyceraldehyde 3-phosphate + Orthophosphate + NAD+ <=> 3-Phospho-D-glyceroyl phosphate + NADH + H+ (R01061, EC 1.2.1.12). Catalysed by glyceraldehyde 3-phosphate dehydrogenase (phosphorylating): gap (ELD05_06390).
7. 3-Phospho-D-glyceroyl phosphate <=> 3-Phospho-D-glycerate. ATP + 3-Phospho-D-glycerate <=> ADP + 3-Phospho-D-glyceroyl phosphate (R01512, EC 2.7.2.3). Catalysed by phosphoglycerate kinase: ELD05_06395.
8. 3-Phospho-D-glycerate <=> 2-Phospho-D-glycerate. 2-Phospho-D-glycerate <=> 3-Phospho-D-glycerate (R01518, EC 5.4.2.12). Catalysed by 2,3-bisphosphoglycerate-independent phosphoglycerate mutase: ELD05_02120, ELD05_06400.
9. 2-Phospho-D-glycerate <=> Phosphoenolpyruvate. 2-Phospho-D-glycerate <=> Phosphoenolpyruvate + H2O (R00658, EC 4.2.1.11). Catalysed by enolase 1/2/3: eno (ELD05_06405).
10. Phosphoenolpyruvate => Pyruvate. ATP + Pyruvate <=> ADP + Phosphoenolpyruvate (R00200, EC 2.7.1.40). Catalysed by pyruvate kinase: pyk (ELD05_07145).

[Pentose phosphate pathway, non-oxidative phase, fructose-6P => ribose-5P (module M00007, complete in this genome)]
1. D-Fructose 6-phosphate + D-Glyceraldehyde 3-phosphate <=> D-Erythrose 4-phosphate + D-Xylulose 5-phosphate (R01067, EC 2.2.1.1). Catalysed by transketolase: ELD05_03865, ELD05_03870, ELD05_12040.
2. D-Erythrose 4-phosphate + D-Fructose 6-phosphate <=> Sedoheptulose 7-phosphate + D-Glyceraldehyde 3-phosphate. Sedoheptulose 7-phosphate + D-Glyceraldehyde 3-phosphate <=> D-Erythrose 4-phosphate + D-Fructose 6-phosphate (R08575, EC 2.2.1.2). Catalysed by transaldolase: fsa (ELD05_05970).
3. Sedoheptulose 7-phosphate + D-Glyceraldehyde 3-phosphate <=> D-Ribose 5-phosphate + D-Xylulose 5-phosphate (R01641, EC 2.2.1.1). Catalysed by transketolase: ELD05_03865, ELD05_03870, ELD05_12040.
4. D-Xylulose 5-phosphate <=> D-Ribulose 5-phosphate. D-Ribulose 5-phosphate <=> D-Xylulose 5-phosphate (R01529, EC 5.1.3.1). Catalysed by ribulose-phosphate 3-epimerase: ELD05_05780.
5. D-Ribulose 5-phosphate <=> D-Ribose 5-phosphate. D-Ribose 5-phosphate <=> D-Ribulose 5-phosphate (R01056, EC 5.3.1.6). Catalysed by ribose 5-phosphate isomerase B: rpiB (ELD05_02965).

[Cysteine biosynthesis, serine => cysteine (module M00021, complete in this genome)]
1. L-Serine => O-Acetyl-L-serine. L-Serine + Acetyl-CoA <=> O-Acetyl-L-serine + CoA (R00586, EC 2.3.1.30). Catalysed by serine O-acetyltransferase: cysE (ELD05_11375).
2. O-Acetyl-L-serine + Hydrogen sulfide => L-Cysteine. O-Acetyl-L-serine + Hydrogen sulfide <=> L-Cysteine + Acetate (R00897, EC 2.5.1.47). Catalysed by cysteine synthase: cysK (ELD05_07645).

[Citrate cycle, first carbon oxidation, oxaloacetate => 2-oxoglutarate (module M00010, complete in this genome)]
1. Oxaloacetate + Acetyl-CoA <=> Citrate. Citrate + CoA <=> Acetyl-CoA + H2O + Oxaloacetate (R00351, EC 2.3.3.3). Catalysed by citrate (Re)-synthase: ELD05_11145, ELD05_11265, ELD05_13070.
2. Citrate => Isocitrate. Reaction R01325 then R01900 or R01324. No gene is listed for this step.
3. Isocitrate <=> 2-Oxoglutarate. Isocitrate + NAD+ <=> 2-Oxoglutarate + CO2 + NADH + H+ (R00709, EC 1.1.1.41). Catalysed by isocitrate dehydrogenase (NAD+): ELD05_11120.

[Phosphate acetyltransferase-acetate kinase pathway, acetyl-CoA => acetate (module M00579, complete in this genome)]
1. Acetyl-CoA <=> Acetyl phosphate. Acetyl-CoA + Orthophosphate <=> CoA + Acetyl phosphate (R00230, EC 2.3.1.8). Catalysed by phosphate acetyltransferase: ELD05_05945.
2. Acetyl phosphate <=> Acetate. ATP + Acetate <=> ADP + Acetyl phosphate (R00315, EC 2.7.2.1). Catalysed by acetate kinase: ELD05_05950.

[Semi-phosphorylative Entner-Doudoroff pathway, gluconate => glycerate-3P (module M00308, partly present)]
1. D-Gluconic acid => 2-Dehydro-3-deoxy-D-gluconate. Reaction R01538. No gene is listed for this step.
2. 2-Dehydro-3-deoxy-D-gluconate => 2-Dehydro-3-deoxy-6-phospho-D-gluconate. ATP + 2-Dehydro-3-deoxy-D-gluconate <=> ADP + 2-Dehydro-3-deoxy-6-phospho-D-gluconate (R01541, EC 2.7.1.45). Catalysed by 2-dehydro-3-deoxygluconokinase: ELD05_01655.
3. 2-Dehydro-3-deoxy-6-phospho-D-gluconate <=> D-Glyceraldehyde 3-phosphate + Pyruvate (R05605, EC 4.1.2.14). Catalysed by 2-dehydro-3-deoxyphosphogluconate aldolase / (4S)-4-hydroxy-2-oxoglutarate aldolase: eda (ELD05_01650).
4. D-Glyceraldehyde 3-phosphate <=> 3-Phospho-D-glyceroyl phosphate. Reaction R01061 (gap), as in step 6 of module M00001.
5. 3-Phospho-D-glyceroyl phosphate <=> 3-Phospho-D-glycerate. Reaction R01512 (ELD05_06395), as in step 7 of module M00001.

[Serine biosynthesis, glycerate-3P => serine (module M00020, partly present)]
1. 3-Phospho-D-glycerate => 3-Phosphonooxypyruvate. 3-Phospho-D-glycerate + NAD+ <=> 3-Phosphonooxypyruvate + NADH + H+ (R01513, EC 1.1.1.95). Catalysed by D-3-phosphoglycerate dehydrogenase / 2-oxoglutarate reductase: ELD05_03535.
2. 3-Phosphonooxypyruvate => O-Phospho-L-serine. Reaction R04173. No gene is listed for this step.
3. O-Phospho-L-serine => L-Serine. O-Phospho-L-serine + H2O <=> L-Serine + Orthophosphate (R00582, EC 3.1.3.3). Catalysed by phosphoserine phosphatase: ELD05_06865.

[Further reactions]
* Fumarate <=> (S)-Malate. (S)-Malate <=> Fumarate + H2O (R01082, EC 4.2.1.2). Catalysed by fumarate hydratase subunit alpha: ELD05_13790; fumarate hydratase subunit beta: ELD05_11185.
* Acetyl-CoA <=> Pyruvate. 2 Reduced ferredoxin + Acetyl-CoA + CO2 + 2 H+ <=> 2 Oxidized ferredoxin + Pyruvate + CoA (R01196, EC 1.2.7.1, 1.2.7.11). Catalysed by pyruvate ferredoxin oxidoreductase alpha subunit: porA (ELD05_04330), ELD05_04860; pyruvate ferredoxin oxidoreductase beta subunit: ELD05_04335; pyruvate ferredoxin oxidoreductase delta subunit: ELD05_04325; pyruvate ferredoxin oxidoreductase gamma subunit: ELD05_04320, ELD05_04855; 2-oxoglutarate/2-oxoacid ferredoxin oxidoreductase subunit alpha: vorB (ELD05_08695); 2-oxoglutarate/2-oxoacid ferredoxin oxidoreductase subunit beta: ELD05_08690.
* D-Erythrose 4-phosphate + Glycerone phosphate => Sedoheptulose 1,7-bisphosphate. Sedoheptulose 1,7-bisphosphate <=> Glycerone phosphate + D-Erythrose 4-phosphate (R01829, EC 4.1.2.13). Catalysed by fructose-bisphosphate aldolase, class II: ELD05_01630, fba.
* Pyruvate => Phosphoenolpyruvate. ATP + Pyruvate + Orthophosphate <=> AMP + Phosphoenolpyruvate + Diphosphate (R00206, EC 2.7.9.1). Catalysed by pyruvate, orthophosphate dikinase: ELD05_06380.
* Succinyl-CoA <=> 2-Oxoglutarate. 2 Reduced ferredoxin + Succinyl-CoA + CO2 + 2 H+ <=> 2 Oxidized ferredoxin + 2-Oxoglutarate + CoA (R01197, EC 1.2.7.11, 1.2.7.3). Catalysed by 2-oxoglutarate/2-oxoacid ferredoxin oxidoreductase subunit alpha: vorB; 2-oxoglutarate/2-oxoacid ferredoxin oxidoreductase subunit beta: ELD05_08690; 2-oxoglutarate ferredoxin oxidoreductase subunit delta: ELD05_08700; 2-oxoglutarate ferredoxin oxidoreductase subunit gamma: ELD05_08685.
* Glycine => L-Serine. 5,10-Methylenetetrahydrofolate + Glycine + H2O <=> Tetrahydrofolate + L-Serine (R00945, EC 2.1.2.1). Catalysed by glycine hydroxymethyltransferase: ELD05_05845.
* Glycine => Ammonia. Glycine + Tetrahydrofolate + NAD+ <=> 5,10-Methylenetetrahydrofolate + Ammonia + CO2 + NADH + H+ (R01221, EC 1.4.1.27). Catalysed by dihydrolipoyl dehydrogenase: lpdA (ELD05_10555).
* (S)-Malate <=> Pyruvate. (S)-Malate + NAD+ <=> Pyruvate + CO2 + NADH + H+ (R00214, EC 1.1.1.38). Catalysed by malate dehydrogenase (oxaloacetate-decarboxylating): ELD05_05855.
* CO2 <=> Formylmethanofuran. Formylmethanofuran + 2 Oxidized ferredoxin + H2O <=> Methanofuran + 2 Reduced ferredoxin + CO2 + 2 H+ (R03015, EC 1.2.7.12). Catalysed by formylmethanofuran dehydrogenase subunit E: ELD05_00885.
* CO2 <=> CO. CO + H2O + 2 Oxidized ferredoxin <=> CO2 + 2 Reduced ferredoxin + 2 H+ (R07157, EC 1.2.7.4). Catalysed by anaerobic carbon-monoxide dehydrogenase iron sulfur subunit: ELD05_10060, ELD05_12165.
* Formate + Tetrahydrofolate => 10-Formyltetrahydrofolate. Tetrahydrofolate + Formate + ATP <=> ADP + Orthophosphate + 10-Formyltetrahydrofolate (R00943, EC 6.3.4.3). Catalysed by formate--tetrahydrofolate ligase: ELD05_03100.
* 10-Formyltetrahydrofolate => 5,10-Methenyltetrahydrofolate. 5,10-Methenyltetrahydrofolate + H2O <=> 10-Formyltetrahydrofolate + H+ (R01655, EC 3.5.4.9). Catalysed by methylenetetrahydrofolate dehydrogenase (NADP+) / methenyltetrahydrofolate cyclohydrolase: folD (ELD05_05425).
* 5,10-Methenyltetrahydrofolate => 5,10-Methylenetetrahydrofolate. 5,10-Methylenetetrahydrofolate + NADP+ <=> 5,10-Methenyltetrahydrofolate + NADPH (R01220, EC 1.5.1.5). Catalysed by methylenetetrahydrofolate dehydrogenase (NADP+) / methenyltetrahydrofolate cyclohydrolase: folD.
* Fumarate <=> Succinate. Fumarate + Coenzyme M + Coenzyme B <=> Succinate + Coenzyme M 7-mercaptoheptanoylthreonine-phosphate heterodisulfide (R10660, EC 1.3.4.1). Catalysed by fumarate reductase (CoM/CoB) subunit A: ELD05_03760.
* Dihydrolipoylprotein => Lipoylprotein. Dihydrolipoylprotein + NAD+ <=> Lipoylprotein + NADH + H+ (R03815, EC 1.8.1.4). Catalysed by dihydrolipoyl dehydrogenase: lpdA.
* D-Ribose 5-phosphate <=> 5-Phospho-alpha-D-ribose 1-diphosphate. ATP + D-Ribose 5-phosphate <=> AMP + 5-Phospho-alpha-D-ribose 1-diphosphate (R01049, EC 2.7.6.1). Catalysed by ribose-phosphate pyrophosphokinase: ELD05_02985.
* D-Glyceraldehyde => D-Glycerate. D-Glyceraldehyde + H2O + Oxidized ferredoxin <=> D-Glycerate + H+ + Reduced ferredoxin (R08571, EC 1.2.7.5). Catalysed by aldehyde:ferredoxin oxidoreductase: ELD05_10055.
* Pyruvate => Acetyl-CoA. Pyruvate + CoA + NAD+ <=> Acetyl-CoA + CO2 + NADH + H+ (R00209, EC 1.2.1.104). Catalysed by dihydrolipoyl dehydrogenase: lpdA; pyruvate dehydrogenase E2 component (dihydrolipoyllysine-residue acetyltransferase): ELD05_10560.
* 2-Oxoglutarate => Succinyl-CoA. 2-Oxoglutarate + CoA + NAD+ <=> Succinyl-CoA + CO2 + NADH + H+ (R08549, EC 1.2.1.105). Catalysed by dihydrolipoyl dehydrogenase: lpdA.
* alpha-D-Glucose 6-phosphate <=> beta-D-Fructose 6-phosphate (R02740, EC 5.3.1.9). Catalysed by glucose/mannose-6-phosphate isomerase: ELD05_02875.
* Formylmethanofuran => Formate. Formylmethanofuran + H2O <=> Formate + Methanofuran (R08060, EC 1.2.7.12). Catalysed by formylmethanofuran dehydrogenase subunit E: ELD05_00885.
* Formate => CO2. Formate + NAD+ <=> H+ + CO2 + NADH (R00519, EC 1.17.1.9). Catalysed by formate dehydrogenase major subunit: ELD05_11940.

[Modules complete in this genome]
* Cysteine biosynthesis, serine => cysteine (M00021)
* Citrate cycle, first carbon oxidation, oxaloacetate => 2-oxoglutarate (M00010)
* Glycolysis, core module involving three-carbon compounds (M00002)
* PRPP biosynthesis, ribose-5P => PRPP (M00005)
* Glycolysis (Embden-Meyerhof pathway), glucose => pyruvate (M00001)
* Pentose phosphate pathway, non-oxidative phase, fructose-6P => ribose-5P (M00007)
* Phosphate acetyltransferase-acetate kinase pathway, acetyl-CoA => acetate (M00579)
* Pyruvate oxidation, pyruvate => acetyl-CoA (M00307)
